L-ascorbate biosynthesis VI (engineered pathway) in an organism or community that the file does not name
Subsystem of MGYG000311580.gff (ParkinsonLab/ChickenGIT_modeling), a genome-scale metabolic model of an organism or community that the file does not name. It holds 3 reactions and 1 gene.

1. 2-dehydro-D-gluconate:NADP+ 2-oxidoreductase (rxn04056_c0), EC 1.1.1.274
   NADP + 2-Dehydro-D-gluconate <-> H+ + NADPH + 2,5-diketo-D-gluconate  (cytosol)
   Genes: MGYG000311580_16_42702_41866

2. 2-dehydro-L-idonate:NADP+ 5-oxidoreductase (rxn08345_c0), EC 1.1.1.274
   H+ + NADPH + 2,5-diketo-D-gluconate <-> NADP + 2-Dehydro-L-gulonate  (cytosol)
   Genes: MGYG000311580_16_42702_41866

3. 2-dehydro-L-idonate:NADP+ 5-oxidoreductase (rxn15833_c0), EC 1.1.1.274
   NADP + 2-Dehydro-D-galactonate <-> H+ + NADPH + 2,5-diketo-D-gluconate  (cytosol)
   Genes: MGYG000311580_16_42702_41866